Lysine degradation in Enterobacter cloacae (strain SCF1)
Subsystem of Path2Models BMID000000141500, a genome-scale metabolic model of Enterobacter cloacae (strain SCF1). It holds 12 reactions and 20 genes.
The model assigns no subsystems; reactions are grouped by the KEGG pathway of their KEGG reaction, so a group may be only a fragment of its pathway. Arrows are two-way because the pipeline did not curate directions.

- H2O + crotonoyl-CoA(4-) <-> (S)-3-hydroxybutanoyl-CoA(4-) in the intracellular. (S)-3-Hydroxybutanoyl-CoA hydro-lyase (EC 4.2.1.-, 4.2.1.116, 4.2.1.17, 4.2.1.55), encoded by Entcl_1392 or Entcl_2417 or Entcl_4192 or MetaCyc_GH9V_848_MONOMER or MetaCyc_GH9V_2466_MONOMER or MetaCyc_GH9V_2527_MONOMER.
- H(+) + NADH(2-) + acetoacetyl-CoA(4-) <-> (S)-3-hydroxybutanoyl-CoA(4-) + NAD(+) in the intracellular. (S)-3-Hydroxybutanoyl-CoA:NAD+ oxidoreductase (EC 1.1.1.157, 1.1.1.211, 1.1.1.35), encoded by Entcl_1392 or Entcl_4192 or Entcl_2415.
- H2O + NAD(+) + 4-trimethylammoniobutanal <-> 2 H(+) + NADH(2-) + 4-(trimethylammonio)butanoate in the intracellular. 4-Trimethylammoniobutanal:NAD+ 1-oxidoreductase (EC 1.2.1.3, 1.2.1.47), encoded by Entcl_0755 or Entcl_2778.
- H(+) + NADH(2-) + crotonoyl-CoA(4-) <-> butanoyl-CoA + NAD(+) in the intracellular. Butanoyl-CoA:(acceptor) 2,3-oxidoreductase (EC 1.3.1.44, 1.3.8.1, 1.3.99.2), encoded by Entcl_3493.
- H(+) + NADH(2-) + NH4(+) + (5S)-5-amino-3-oxohexanoic acid zwitterion <-> (3S,5S)-3,5-diammoniohexanoate + H2O + NAD(+) in the intracellular. L-erythro-3,5-diaminohexanoate:NAD+ oxidoreductase (deaminating) (EC 1.4.1.11, 1.4.1.-), no gene assigned.
- (3S)-3,6-diammoniohexanoate <-> (3S,5S)-3,5-diammoniohexanoate in the intracellular. (3S)-3,6-Diaminohexanoate 5,6-aminomutase (EC 5.4.3.3), no gene assigned.
- CoA + acetoacetyl-CoA(4-) <-> 2 acetyl-CoA(4-) in the intracellular. Acetyl-CoA:acetyl-CoA C-acetyltransferase (EC 2.3.1.16, 2.3.1.9), encoded by Entcl_0883 or Entcl_1493.
- 2 H(+) + 2-oxoadipate(2-) + Enzyme N6-(lipoyl)lysine <-> CO(2) + [Dihydrolipoyllysine-residue succinyltransferase] S-glutaryldihydrolipoyllysine in the intracellular. 2-Oxoadipate:lipoamde 2-oxidoreductase(decarboxylating and acceptor-succinylating) (EC 1.2.4.2), encoded by Entcl_3101.
- dihydrolipoylprotein + glutaryl-CoA(5-) <-> CoA + [Dihydrolipoyllysine-residue succinyltransferase] S-glutaryldihydrolipoyllysine in the intracellular. Glutaryl-CoA:dihydrolipoamide S-succinyltransferase (EC 2.3.1.61), encoded by Entcl_3100.
- H(+) + L-lysinium(1+) <-> CO(2) + cadaverine in the intracellular. L-lysine carboxy-lyase (cadaverine-forming) (EC 4.1.1.18), encoded by Entcl_1196 or Entcl_3551 or MetaCyc_GH9V_1224_MONOMER or MetaCyc_GH9V_3586_MONOMER or MetaCyc_GH9V_3625_MONOMER.
- NH4(+) + crotonoyl-CoA(4-) <-> L-3-aminobutanoyl-CoA(3-) in the intracellular. L-3-Aminobutyryl-CoA ammonia-lyase (EC 4.3.1.14), no gene assigned.
- L-lysinium(1+) <-> (3S)-3,6-diammoniohexanoate in the intracellular. L-Lysine 2,3-aminomutase (EC 5.4.3.2), encoded by MetaCyc_GH9V_4088_MONOMER.